One subsystem of Andres (Talon-Jost/SynCom), a genome-scale metabolic model of an organism or community that the file does not name: 8 reactions and 7 genes.

- 2-Oxoglutarate + L-Aspartate <-> L-Glutamate + Oxaloacetate in the cytosol. L-Aspartate:2-oxoglutarate aminotransferase (EC 2.6.1.1), encoded by gnl_DSMZ_unitig_0_quiver_consensus_1770582_1769404 or gnl_DSMZ_unitig_0_quiver_consensus_2192522_2191335 or gnl_DSMZ_unitig_0_quiver_consensus_2870166_2871335 or gnl_DSMZ_unitig_0_quiver_consensus_5785634_5786785.
- 2-Oxoglutarate + L-Phenylalanine <-> L-Glutamate + Phenylpyruvate in the cytosol. L-Phenylalanine:2-oxoglutarate aminotransferase (EC 2.6.1.57), encoded by gnl_DSMZ_unitig_0_quiver_consensus_1770582_1769404 or gnl_DSMZ_unitig_0_quiver_consensus_2192522_2191335 or gnl_DSMZ_unitig_0_quiver_consensus_2870166_2871335 or gnl_DSMZ_unitig_0_quiver_consensus_5785634_5786785.
- 2-Oxoglutarate + L-Tyrosine <-> L-Glutamate + p-hydroxyphenylpyruvate in the cytosol. L-Tyrosine:2-oxoglutarate aminotransferase (EC 2.6.1.57), encoded by gnl_DSMZ_unitig_0_quiver_consensus_1770582_1769404 or gnl_DSMZ_unitig_0_quiver_consensus_2192522_2191335 or gnl_DSMZ_unitig_0_quiver_consensus_2870166_2871335 or gnl_DSMZ_unitig_0_quiver_consensus_5785634_5786785.
- 2-Oxoglutarate + L-Cysteine <-> L-Glutamate + Mercaptopyruvate in the cytosol. L-Cysteine:2-oxoglutarate aminotransferase (EC 2.6.1.1), encoded by gnl_DSMZ_unitig_0_quiver_consensus_1770582_1769404 or gnl_DSMZ_unitig_0_quiver_consensus_2192522_2191335 or gnl_DSMZ_unitig_0_quiver_consensus_2870166_2871335 or gnl_DSMZ_unitig_0_quiver_consensus_5785634_5786785.
- 2-Oxoglutarate + L-Cysteate <-> L-Glutamate + 3-Sulfopyruvate in the cytosol. L-Cysteate:2-oxoglutarate aminotransferase (EC 2.6.1.1), encoded by gnl_DSMZ_unitig_0_quiver_consensus_1770582_1769404 or gnl_DSMZ_unitig_0_quiver_consensus_2192522_2191335 or gnl_DSMZ_unitig_0_quiver_consensus_2870166_2871335 or gnl_DSMZ_unitig_0_quiver_consensus_5785634_5786785.
- 2-Oxoglutarate + 3-Sulfinoalanine <-> L-Glutamate + 3-Sulfinopyruvate in the cytosol. 3-Sulfino-L-alanine:2-oxoglutarate aminotransferase (EC 2.6.1.1), encoded by gnl_DSMZ_unitig_0_quiver_consensus_1770582_1769404 or gnl_DSMZ_unitig_0_quiver_consensus_2192522_2191335 or gnl_DSMZ_unitig_0_quiver_consensus_2870166_2871335 or gnl_DSMZ_unitig_0_quiver_consensus_5785634_5786785.
- 2-Oxoglutarate + (2S,4R)-2-amino-4-hydroxypentanedioate <-> L-Glutamate + (2R)-2-hydroxy-4-oxopentanedioate in the cytosol. L-erythro-4-Hydroxyglutamate:2-oxoglutarate aminotransferase (EC 2.6.1.23), encoded by gnl_DSMZ_unitig_0_quiver_consensus_1770582_1769404 or gnl_DSMZ_unitig_0_quiver_consensus_2192522_2191335 or gnl_DSMZ_unitig_0_quiver_consensus_2870166_2871335 or gnl_DSMZ_unitig_0_quiver_consensus_3934321_3935082 or gnl_DSMZ_unitig_0_quiver_consensus_5348134_5348883 or gnl_DSMZ_unitig_0_quiver_consensus_5785634_5786785.
- H+ + 3-Sulfopyruvate -> CO2 + Sulfoacetaldehyde in the cytosol. sulfopyruvate carboxy-lyase (EC 4.1.1.79), encoded by gnl_DSMZ_unitig_0_quiver_consensus_320951_319974.

Genes: gnl_DSMZ_unitig_0_quiver_consensus_1770582_1769404, gnl_DSMZ_unitig_0_quiver_consensus_2192522_2191335, gnl_DSMZ_unitig_0_quiver_consensus_2870166_2871335, gnl_DSMZ_unitig_0_quiver_consensus_5785634_5786785, gnl_DSMZ_unitig_0_quiver_consensus_320951_319974, gnl_DSMZ_unitig_0_quiver_consensus_3934321_3935082, gnl_DSMZ_unitig_0_quiver_consensus_5348134_5348883

Subsystem: coenzyme M biosynthesis II